Cardiolipin Biosynthesis CL(a-13:0/i-21:0/i-15:0/i-19:0) (SMP0048329, PW049235)

Organism: Homo sapiens
Category: Disease

Summary
Cardiolipin (CL) is an important component of the inner mitochondrial membrane where it constitutes about 20% of the total lipid composition. It is essential for the optimal function of numerous enzymes that are involved in mitochondrial energy metabolism. (Wikipedia) Cardiolipin biosynthesis occurs mainly in the mitochondria, but there also exists an alternative synthesis route for CDP-diacylglycerol that takes place in the endoplasmic reticulum. This second route may supplement this pathway. All membrane-localized enzymes are coloured dark green in the image. First, dihydroxyacetone phosphate (or glycerone phosphate) from glycolysis is used by the cytosolic enzyme glycerol-3-phosphate dehydrogenase [NAD(+)] to synthesize sn-glycerol 3-phosphate. Second, the mitochondrial outer membrane enzyme glycerol-3-phosphate acyltransferase esterifies an acyl-group to the sn-1 position of sn-glycerol 3-phosphate to form 1-acyl-sn-glycerol 3-phosphate (lysophosphatidic acid or LPA). Third, the enzyme 1-acyl-sn-glycerol-3-phosphate acyltransferase converts LPA into phosphatidic acid (PA or 1,2-diacyl-sn-glycerol 3-phosphate) by esterifying an acyl-group to the sn-2 position of the glycerol backbone. PA is then transferred to the inner mitochondrial membrane to continue cardiolipin synthesis. Fourth, magnesium-dependent phosphatidate cytidylyltransferase catalyzes the conversion of PA into CDP-diacylglycerol. Fifth, CDP-diacylglycerol--glycerol-3-phosphate 3-phosphatidyltransferase synthesizes phosphatidylglycerophosphate (PGP). Sixth, phosphatidylglycerophosphatase and protein-tyrosine phosphatase dephosphorylates PGP to form phosphatidylglycerol (PG). Last, cardiolipin synthase catalyzes the synthesis of cardiolipin by transferring a phosphatidyl group from a second CDP-diacylglycerol to PG. It requires a divalent metal cation cofactor. Newly synthesized cardiolipins undergo remodeling, a process carried out by the enzyme tafazzin. A mutated tafazzin gene disrupts this post-synthetic remodeling and causes Barth syndrome (BTHS), an X-linked human disease (PMID: 16973164). BTHS patients seem to lack acyl specificity and consequently, many potential cardiolipin species can exist (PMID: 16226238).

Steps
1. NADH + Dihydroxyacetone phosphate + Hydrogen Ion => NAD + Glycerol 3-phosphate; enzyme: Glycerol-3-phosphate dehydrogenase [NAD(+)], cytoplasmic (GPD1)
2. Anteisotridecanoyl-CoA + Glycerol 3-phosphate => Coenzyme A + LPA(a-13:0/0:0); enzyme: Glycerol-3-phosphate acyltransferase 1, mitochondrial (GPAM)
3. Isoheneicosanoyl-CoA + LPA(a-13:0/0:0) => Coenzyme A + PA(a-13:0/i-21:0); enzyme: 1-acyl-sn-glycerol-3-phosphate acyltransferase epsilon (AGPAT5)
4. Cytidine triphosphate + PA(a-13:0/i-21:0) => CDP-DG(a-13:0/i-21:0) + Pyrophosphate; enzyme: Phosphatidate cytidylyltransferase 2 (CDS2); EC 2.7.7.41
5. CDP-DG(a-13:0/i-21:0) + Glycerol 3-phosphate => Cytidine monophosphate + PGP(a-13:0/i-21:0); enzyme: CDP-diacylglycerol--glycerol-3-phosphate 3-phosphatidyltransferase, mitochondrial (PGS1); EC 2.7.8.5
6. PGP(a-13:0/i-21:0) + Water => PG(a-13:0/i-21:0) + Phosphate; enzyme: Phosphatidylglycerophosphatase and protein-tyrosine phosphatase 1 (PTPMT1)
7. PG(a-13:0/i-21:0) + CDP-DG(i-15:0/i-19:0) => Cytidine monophosphate + CL(a-13:0/i-21:0/i-15:0/i-19:0); enzyme: Cardiolipin synthase (CRLS1)

Linked pathways
Glycolysis via Dihydroxyacetone phosphate

Proteins
Phosphatidate cytidylyltransferase 2 (CDS2, O95674); Cardiolipin synthase (CRLS1, Q9UJA2); CDP-diacylglycerol--glycerol-3-phosphate 3-phosphatidyltransferase, mitochondrial (PGS1, Q32NB8); Glycerol-3-phosphate acyltransferase 1, mitochondrial (GPAM, Q9HCL2); Glycerol-3-phosphate dehydrogenase [NAD(+)], cytoplasmic (GPD1, P21695); Phosphatidylglycerophosphatase and protein-tyrosine phosphatase 1 (PTPMT1, Q8WUK0); 1-acyl-sn-glycerol-3-phosphate acyltransferase epsilon (AGPAT5, Q9NUQ2)

Metabolites
Anteisotridecanoyl-CoA; CDP-DG(a-13:0/i-21:0); CDP-DG(i-15:0/i-19:0); CL(a-13:0/i-21:0/i-15:0/i-19:0); Coenzyme A; Cytidine monophosphate; Cytidine triphosphate; Dihydroxyacetone phosphate; Glycerol 3-phosphate; Hydrogen Ion; Isoheneicosanoyl-CoA; LPA(a-13:0/0:0); NAD; NADH; PA(a-13:0/i-21:0); PG(a-13:0/i-21:0); PGP(a-13:0/i-21:0); Phosphate; Pyrophosphate; Water

References
PMID 16678169, PMID 21173190, PMID 22409430, PMID 18238778, PMID 16460752, PMID 24549054, PMID 7772607, PMID 14702039, PMID 17974005